AAA278O22Balanced (celawson87/reverseEcology): Coenzyme A Biosynthesis|Branched-Chain Amino Acid Biosynthesis
Organism: an organism or community that the file does not name
6 reactions and 1 gene.

1. (R)-2,3-Dihydroxy-3-methylpentanoate:NADP+ oxidoreductase (rxn03435), EC 1.1.1.86
   NADP + 2,3-Dihydroxy-3-methylvalerate <=> H+ + NADPH + (R)-3-Hydroxy-3-methyl-2-oxopentanoate  (cytoplasm)
   Genes: kb|g.236177.CDS.389

2. (S)-2-Aceto-2-hydroxybutanoate:NADP+ oxidoreductase (isomerizing) (rxn03436), EC 1.1.1.86, 5.4.99.3
   2-Aceto-2-hydroxybutanoate <=> (R)-3-Hydroxy-3-methyl-2-oxopentanoate  (cytoplasm)
   Genes: kb|g.236177.CDS.389

3. 2-Acetolactate methylmutase (rxn02187), EC 5.4.99.3, 1.1.1.86
   ALCTT <=> 2-Oxo-3-hydroxyisovalerate  (cytoplasm)
   Genes: kb|g.236177.CDS.389

4. (R)-2,3-Dihydroxy-3-methylbutanoate:NADP+ oxidoreductase (rxn03068), EC 1.1.1.86
   NADP + 2,3-Dihydroxy-isovalerate <=> H+ + NADPH + 2-Oxo-3-hydroxyisovalerate  (cytoplasm)
   Genes: kb|g.236177.CDS.389

5. 2,3-Dihydroxy-3-methylbutanoate:NADP+ oxidoreductase (isomerizing) (rxn02186), EC 1.1.1.86
   H+ + NADPH + ALCTT <=> NADP + 2,3-Dihydroxy-isovalerate  (cytoplasm)
   Genes: kb|g.236177.CDS.389

6. (R)-Pantoate:NADP+ 2-oxidoreductase (rxn01790), EC 1.1.1.169
   NADP + Pantoate <=> H+ + NADPH + 2-Dehydropantoate  (cytoplasm)
   Genes: kb|g.236177.CDS.389